Purine catabolism in Escherichia coli EC1850
Subsystem of AGORA2 Escherichia coli EC1850, a genome-scale metabolic model of Escherichia coli EC1850, version 2.01. It holds 17 reactions and 25 genes.

- 5-amino-1-(5-phospho-D-ribosyl)imidazole-4-carboxylate + H+ → 5-amino-1-(5-phospho-D-ribosyl)imidazole + CO2 in the cytosol. 5aizc decarboxylase (EC 4.1.1.21), encoded by (BB97_RS21995 and BB97_RS21990) or BB97_RS21995 or BB97_RS21990.
- 5-Hydroxyisourate + H2O ⇌ 5-Hydroxy-2-oxo-4-ureido-2,5-dihydro-1H-imidazole-5-carboxylate + H+ in the cytosol. 5-Hydroxyisourate amidohydrolase, encoded by WP_000126564.1 or BB97_RS18265.
- Adenosine + H2O + H+ → Inosine + Ammonium in the cytosol. Adenosine Deaminase (EC 3.5.4.4), encoded by BB97_RS14720 or WP_000567512.1.
- Inosine + phosphate ⇌ Hypoxanthine + alpha-D-Ribose 1-phosphate in the cytosol. Purine-Nucleoside Phosphorylase (Inosine) (EC 2.4.2.1, 2.4.2.15), encoded by BB97_RS24820 or WP_000224877.1.
- Deoxyinosine + phosphate ⇌ 2-Deoxy-D-ribose 1-phosphate + Hypoxanthine in the cytosol. Purine-Nucleoside Phosphorylase (Deoxyinosine) (EC 2.4.2.1, 2.4.2.4), encoded by BB97_RS24820 or WP_000224877.1.
- 2-deoxyadenosine + phosphate ⇌ 2-Deoxy-D-ribose 1-phosphate + Adenine in the cytosol. Purine-Nucleoside Phosphorylase (Deoxyadenosine) (EC 2.4.2.1), encoded by BB97_RS24820 or WP_000224877.1.
- Deoxyguanosine + phosphate ⇌ 2-Deoxy-D-ribose 1-phosphate + Guanine in the cytosol. Purine-Nucleoside Phosphorylase (Deoxyguanosine) (EC 2.4.2.1, 2.4.2.4), encoded by BB97_RS24820 or WP_000224877.1.
- Guanine + H2O + H+ → Ammonium + Xanthine in the cytosol. Guanine Deaminase (EC 3.5.4.3), encoded by (BB97_RS07370 or WP_012779384.1) or (WP_000567512.1 or BB97_RS14720).
- Diphosphate + Xanthosine 5-phosphate ⇌ 5-Phospho-alpha-D-ribose 1-diphosphate + Xanthine in the cytosol. Xanthine phosphoribosyltransferase, reversible (EC 2.4.2.22, 2.4.2.8), encoded by BB97_RS24130 or BB97_RS23435 or WP_001291990.1.
- H2O + NAD+ + Xanthine → H+ + NADH + Urate in the cytosol. Xanthine:NAD+ Oxidoreductase (EC 1.17.1.4), encoded by BB97_RS23265 or (BB97_RS07445 and BB97_RS07440 and BB97_RS07450).
- Guanosine + phosphate ⇌ Guanine + alpha-D-Ribose 1-phosphate in the cytosol. Purine-Nucleoside Phosphorylase (Guanosine) (EC 2.4.2.1, 2.4.2.15), encoded by BB97_RS24820 or WP_000224877.1.
- Nebularine + phosphate ⇌ Purine + alpha-D-Ribose 1-phosphate in the cytosol. Purine nucleoside:orthophosphate ribosyltransferase, encoded by WP_000224877.1.
- Adenosine + H2O → Adenine + D-ribose in the cytosol. adenosine hydrolase (EC 3.2.2.8), encoded by BB97_RS11110 or BB97_RS24595.
- Allantoin + H2O → allantoate + H+ in the cytosol. allantoinase (EC 3.5.2.5), encoded by WP_000006883.1 or BB97_RS31850 or BB97_RS0125770 or WP_000263694.1.
- H2O + IMP → Inosine + phosphate in the cytosol. 5-Nucleotidase (IMP) (EC 3.1.3.5, 3.1.3.99), encoded by BB97_RS22225.
- NAD+ + (-)-Ureidoglycolate → H+ + NADH + Oxalureate in the cytosol. ureidoglycolate dehydrogenase (EC 1.1.1.154), encoded by BB97_RS22020 or BB97_RS22020.
- NADP+ + (-)-Ureidoglycolate ⇌ H+ + NADPH + Oxalureate in the cytosol. (S)-urdglyc[c]:nad[c]P+ oxidoreductase (EC 1.1.1.154), encoded by BB97_RS22020 or BB97_RS22020.

Genes: BB97_RS21995, BB97_RS21990, WP_000126564.1, BB97_RS18265, BB97_RS14720, WP_000567512.1, BB97_RS11110, BB97_RS24595, WP_000006883.1, BB97_RS31850, BB97_RS0125770, WP_000263694.1, BB97_RS07370, WP_012779384.1, BB97_RS22225, WP_000224877.1, BB97_RS24820, BB97_RS22020, BB97_RS24130, BB97_RS23435, WP_001291990.1, BB97_RS23265, BB97_RS07445, BB97_RS07440, BB97_RS07450